Treponema pallidum subsp. pallidum str. Nichols SEED model (ModelSEED/ProjectNotebooks): genome-scale metabolic model of Treponema pallidum subsp. pallidum str. Nichols
File Treponema pallidum subsp. pallidum str. Nichols.xml in the GitHub repository ModelSEED/ProjectNotebooks.

The model has 457 reactions, 538 metabolites and 238 genes. Metabolites by compartment: cytosol 405, extracellular 133.

Subsystems (reactions, genes):
- Reactions with no subsystem: 254, 169
- Exchange and demand reactions: 67, 0
- pyrimidine conversions: 24, 10
- Purine conversions: 15, 5
- Folate Biosynthesis: 11, 5
- Mevalonate Branch of Isoprenoid Biosynthesis: 9, 6
- Formaldehyde assimilation: Ribulose monophosphate pathway: 7, 6
- NAD and NADP cofactor biosynthesis global: 6, 5
- Glycolysis and Gluconeogenesis: 5, 6
- Pentose phosphate pathway: 4, 3
- Glycerol and Glycerol-3-phosphate Uptake and Utilization: 4, 2
- Proline Synthesis: 4, 3
- Coenzyme A Biosynthesis: 3, 3
- Isoprenoid Biosynthesis: 3, 2
- Deoxyribose and Deoxynucleoside Catabolism: 3, 2
- Pyruvate metabolism I: anaplerotic reactions, PEP: 3, 4
- Thiamin biosynthesis: 3, 2
- Riboflavin, FMN and FAD metabolism: 2, 1
- MLST: 2, 2
- Methionine Biosynthesis: 2, 2
- Fermentations: Mixed acid: 1, 1
- n-Phenylalkanoic acid degradation: 1, 1
- One-carbon metabolism by tetrahydropterines: 1, 1
- Methicillin resistance in Staphylococci: 1, 1
- Fatty Acid Biosynthesis FASII: 1, 1
- D-ribose utilization: 1, 1
- Fermentations: Lactate: 1, 1
- Pyridoxin (Vitamin B6) Biosynthesis: 1, 1
- Lysine degradation: 1, 1
- Calvin-Benson cycle: 1, 1
- Serine-glyoxylate cycle: 1, 1
- Propanediol utilization: 1, 1
- Sialic Acid Metabolism: 1, 1
- De Novo Purine Biosynthesis: 1, 1
- Pyruvate:ferredoxin oxidoreductase: 1, 1
- tRNA processing: 1, 3
- Threonine anaerobic catabolism gene cluster: 1, 1
- Lactose and Galactose Uptake and Utilization: 1, 1
- Glu-tRNA(Gln) transamidation: 1, 1
- Glycolate, glyoxylate interconversions: 1, 1
- Glyoxylate bypass: 1, 1
- Entner-Doudoroff Pathway: 1, 1
- Glutamine, Glutamate, Aspartate and Asparagine Biosynthesis: 1, 1
- Polyamine Metabolism: 1, 1
- Biotin biosynthesis: 1, 1
- Alanine biosynthesis: 1, 1

Biomass reaction Biomass: 40 H2O + 40 ATP + 4.19604e-06 NAD + 3.74869e-06 NADP + 3.63583e-06 CoA + 1.57828e-05 PPi + 3.54761e-06 FAD + 1.12918e-05 Pyridoxal phosphate + 6.96185e-06 S-Adenosyl-L-methionine + 8.02826e-06 AMP + 5.05051e-05 Mn2+ + 6.29882e-06 GDP + 4.2735e-05 Zn2+ + 5.34188e-06 GTP + 8.62664e-06 CMP + 2.89352e-05 Sulfate + 5.78704e-06 CTP + 4.40917e-05 Cu2+ + 6.94444e-05 Ca2+ + 6.27038e-06 Tetrahydrofolate + 6.92713e-06 CDP + 7.93651e-05 Cl- + 3.08642e-05 Putrescine + 7.67342e-06 GMP + 4.7081e-05 Co2+ + 5.89762e-06 10-Formyltetrahydrofolate + 7.12251e-05 K+ + 7.38771e-06 Riboflavin + 0.000115741 Mg + 1.87688e-05 Spermidine + 6.07829e-06 5-Methyltetrahydrofolate + 6.76407e-05 Bactoprenyl diphosphate + 4.96032e-05 Fe2+ + 4.96032e-05 fe3 + 0.025 DNA + 0.05 mRNA + 0.5 Protein + 7.78089e-06 ACP + 1.49844e-05 core oligosaccharide lipid A + 3.15338e-05 Peptidoglycan polymer (n subunits) => 40 ADP + 40 Phosphate + 40 H+ + Biomass + 7.78089e-06 apo-ACP + 3.15338e-05 Peptidoglycan polymer (n-1 subunits)